One subsystem of AGORA2 Helicobacter pylori Hp P 25c, a genome-scale metabolic model of Helicobacter pylori Hp P 25c, version 2.01: 4 reactions and 9 genes.
Reactions are grouped by the subsystem they have in other AGORA2 strains.

1. 2-dehydro-3-deoxy-6-phosphogalactonate aldolase, EC 4.1.2.21
   2-Dehydro-3-deoxy-D-galactonate 6-phosphate <-> Glyceraldehyde 3-phosphate + Pyruvate  (cytoplasm)
   Genes: AYS75_RS04890 or AYS75_RS07760 or WP_000850844.1 or WP_000688997.1
   MetaNetX MNXR55208

2. UTP-Glucose-1-Phosphate Uridylyltransferase, EC 2.7.7.9
   D-Glucose 1-phosphate + H+ + UTP <-> Diphosphate + UDPglucose  (cytoplasm)
   Genes: galU or AYS75_RS04090
   MetaNetX MNXR69105

3. UDPglucose 4-Epimerase, EC 5.1.3.2
   UDPglucose <-> UDP-D-galactose(2-)  (cytoplasm)
   Genes: WP_001196120.1 or AYS75_RS03380
   KEGG R00291; MetaNetX MNXR105057

4. 1,4-Lactone hydroxyacylhydrolase
   1,4-Lactone + H2O <-> 4-Hydroxyacid + H+  (cytoplasm)
   Genes: WP_000173999.1

Subsystem: Galactose metabolism